model_glucose_p_val_ethanol (bioasp/seed2lp): Anaplerotic Reactions
Organism: Escherichia coli str. K-12 substr. MG1655
8 reactions and 10 genes.
The model file names no subsystems; reactions are grouped by the subsystem or pathway that their identifiers have in BiGG, VMH, KEGG or MetaCyc, so a group may be only a fragment of its pathway.

1. Isocitrate lyase, EC 4.1.3.1
   Isocitrate -> Glyoxylate + Succinate  (cytosol)
   Genes: aceA

2. Malate synthase, EC 2.3.3.9
   Acetyl-CoA + Glyoxylate + H2O -> CoA + H+ + L-Malate  (cytosol)
   Genes: aceB or glcB

3. Malic enzyme (NAD), EC 1.1.1.38, 1.1.1.39
   L-Malate + NAD+ -> CO2 + NADH + Pyruvate  (cytosol)
   Genes: maeA

4. Malic enzyme (NADP), EC 1.1.1.40
   L-Malate + NADP+ -> CO2 + NADPH + Pyruvate  (cytosol)
   Genes: maeB

5. Inorganic diphosphatase, EC 3.6.1.1
   H2O + Diphosphate -> H+ + 2 Phosphate  (cytosol)
   Genes: umpG or ppa or ppx

6. Inorganic triphosphatase, EC 3.6.1.25
   H2O + Inorganic triphosphate -> H+ + Phosphate + Diphosphate  (cytosol)
   Genes: ppx or umpG

7. Phosphoenolpyruvate carboxylase, EC 4.1.1.31
   CO2 + H2O + Phosphoenolpyruvate -> H+ + Oxaloacetate + Phosphate  (cytosol)
   Genes: ppc Closed in the default model.

8. Phosphoenolpyruvate carboxykinase, EC 4.1.1.49
   ATP + Oxaloacetate -> ADP + CO2 + Phosphoenolpyruvate  (cytosol)
   Genes: pck